Pathway: Metabolic pathways - Terriglobus saanensis (part 6 of 7)
KEGG pathway tsa01100
Organism: Terriglobus saanensis (Prokaryotes > Bacteria > Acidobacteriota > Terriglobus)
Derived from the reference map by orthology, which does not show that the pathway is active here.

Further reactions
L-Serine <=> Dehydroalanine. L-Serine <=> Dehydroalanine + H2O (R00590, EC 4.3.1.17). Catalysed by L-serine dehydratase: AciPR4_0798.
L-Serine <=> 5,10-Methylenetetrahydromethanopterin. L-Serine + 5,6,7,8-Tetrahydromethanopterin <=> 5,10-Methylenetetrahydromethanopterin + Glycine + H2O (R09099, EC 2.1.2.1). Catalysed by glycine hydroxymethyltransferase: AciPR4_4070.
Chitin <=> N-Acetyl-D-glucosamine. Chitin + H2O <=> N-Acetyl-D-glucosamine + Chitin (R01206, EC 3.2.1.14). Catalysed by chitinase: AciPR4_0403, AciPR4_0404, AciPR4_3327.
Chitin <=> Chitobiose. Chitin + H2O <=> Chitobiose + Chitin (R02334, EC 3.2.1.14). Catalysed by chitinase: AciPR4_0403, AciPR4_0404, AciPR4_3327.
Chitobiose <=> N-Acetyl-D-glucosamine. Chitobiose + H2O <=> 2 N-Acetyl-D-glucosamine (R00022, EC 3.2.1.52). Catalysed by hexosaminidase: AciPR4_0345, AciPR4_1440, AciPR4_1683.
Uroporphyrinogen I <=> Coproporphyrinogen I. Uroporphyrinogen I <=> Coproporphyrinogen I + 4 CO2 (R04972, EC 4.1.1.37). Catalysed by uroporphyrinogen decarboxylase: AciPR4_3786.
Protoporphyrin <=> Magnesium protoporphyrin. ATP + Protoporphyrin + Magnesium cation + H2O <=> ADP + Orthophosphate + Magnesium protoporphyrin + 2 H+ (R03877, EC 6.6.1.1). Catalysed by magnesium chelatase subunit I: AciPR4_0789.
Heme <=> Heme O. Heme + H2O + trans,trans-Farnesyl diphosphate <=> Heme O + Diphosphate (R07411, EC 2.5.1.141). Catalysed by heme o synthase: AciPR4_0905.
Heme O <=> Heme A. Heme O + H2O + 2 Acceptor <=> Heme A + 2 Reduced acceptor (R07412, EC 1.17.99.9). Catalysed by heme a synthase: AciPR4_1340.
Hydroxyproline <=> L-1-Pyrroline-3-hydroxy-5-carboxylate. Hydroxyproline + NAD+ <=> L-1-Pyrroline-3-hydroxy-5-carboxylate + NADH + H+ (R03291, EC 1.5.1.2). Catalysed by pyrroline-5-carboxylate reductase: AciPR4_1341, AciPR4_2813.
Hydroxyproline <=> L-1-Pyrroline-3-hydroxy-5-carboxylate. Hydroxyproline + NADP+ <=> L-1-Pyrroline-3-hydroxy-5-carboxylate + NADPH + H+ (R03293, EC 1.5.1.2). Catalysed by pyrroline-5-carboxylate reductase: AciPR4_1341, AciPR4_2813.
alpha-D-Ribose 1-phosphate <=> D-Ribose 5-phosphate (R01057, EC 5.4.2.2). Catalysed by phosphoglucomutase: AciPR4_0641.
UMP <=> UTP. UTP + H2O <=> UMP + Diphosphate (R00662, EC 3.6.1.9, 3.6.1.-). Catalysed by nucleoside triphosphate diphosphatase: AciPR4_1410; nucleoside triphosphate pyrophosphatase: AciPR4_4013.
UMP <=> Uracil. UMP + Diphosphate <=> Uracil + 5-Phospho-alpha-D-ribose 1-diphosphate (R00966, EC 2.4.2.9). Catalysed by pyrimidine operon attenuation protein / uracil phosphoribosyltransferase: AciPR4_0278.
UMP <=> Uridine. UTP + Uridine <=> UDP + UMP (R00967). Catalysed by uridine kinase: AciPR4_0649.
UMP <=> Uridine. GTP + Uridine <=> GDP + UMP (R00968, EC 2.7.1.48). Catalysed by uridine kinase: AciPR4_0649.
UMP <=> Uridine. ITP + Uridine <=> IDP + UMP (R00970). Catalysed by uridine kinase: AciPR4_0649.
UMP <=> Uridine. dGTP + Uridine <=> dGDP + UMP (R01880). Catalysed by uridine kinase: AciPR4_0649.
UMP <=> Uridine. dTTP + Uridine <=> dTDP + UMP (R02097). Catalysed by uridine kinase: AciPR4_0649.
UMP <=> Uridine. dCTP + Uridine <=> dCDP + UMP (R02327). Catalysed by uridine kinase: AciPR4_0649.
UMP <=> Uridine. dUTP + Uridine <=> dUDP + UMP (R02332). Catalysed by uridine kinase: AciPR4_0649.
Riboflavin <=> FMN. FMN + H2O <=> Riboflavin + Orthophosphate (R00548, EC 3.1.3.2). Catalysed by acid phosphatase (class A): AciPR4_1538; tartrate-resistant acid phosphatase type 5: AciPR4_2229.
Thiamin diphosphate <=> Thiamin triphosphate. Thiamin diphosphate + ADP <=> Thiamin triphosphate + AMP (R11319, EC 2.7.4.3). Catalysed by adenylate kinase: AciPR4_3215.
1-Phosphatidyl-D-myo-inositol <=> Inositol 1-phosphate. 1-Phosphatidyl-D-myo-inositol + H2O <=> Inositol 1-phosphate + 1,2-Diacyl-sn-glycerol (R03332, EC 3.1.4.3). Catalysed by phospholipase C: AciPR4_0180.
Inositol 1-phosphate <=> myo-Inositol. Inositol 1-phosphate + H2O <=> myo-Inositol + Orthophosphate (R01185, EC 3.1.3.25). Catalysed by myo-inositol-1(or 4)-monophosphatase: AciPR4_1176.
D-Tagaturonate <=> D-Fructuronate (R11624, EC 5.1.2.7). Catalysed by tagaturonate epimerase: AciPR4_0407.
Menaquinone <=> Menaquinol. Menaquinone + H+ + NADH <=> Menaquinol + NAD+ (R02964, EC 1.6.5.2). Catalysed by NAD(P)H dehydrogenase (quinone): AciPR4_0017.
4-Hydroxybenzoate <=> 3,4-Dihydroxybenzoate. 4-Hydroxybenzoate + Oxygen + NADPH + H+ <=> 3,4-Dihydroxybenzoate + NADP+ + H2O (R01298, EC 1.14.13.2). Catalysed by p-hydroxybenzoate 3-monooxygenase: AciPR4_2892.
2-Polyprenyl-6-methoxy-1,4-benzoquinone <=> 2-Polyprenyl-3-methyl-6-methoxy-1,4-benzoquinone. 2-Polyprenyl-6-methoxy-1,4-benzoquinone + S-Adenosyl-L-methionine <=> 2-Polyprenyl-3-methyl-6-methoxy-1,4-benzoquinone + S-Adenosyl-L-homocysteine (R08774). Catalysed by demethylmenaquinone methyltransferase / 2-methoxy-6-polyprenyl-1,4-benzoquinol methylase: AciPR4_0606.
meso-2,6-Diaminoheptanedioate <=> UDP-N-acetylmuramoyl-L-alanyl-gamma-D-glutamyl-meso-2,6-diaminopimelate. ATP + UDP-N-acetylmuramoyl-L-alanyl-D-glutamate + meso-2,6-Diaminoheptanedioate <=> ADP + Orthophosphate + UDP-N-acetylmuramoyl-L-alanyl-gamma-D-glutamyl-meso-2,6-diaminopimelate (R02788, EC 6.3.2.13). Catalysed by UDP-N-acetylmuramoyl-L-alanyl-D-glutamate--2,6-diaminopimelate ligase: AciPR4_1162.
UDP-N-acetylmuramoyl-L-alanyl-gamma-D-glutamyl-meso-2,6-diaminopimelate <=> UDP-N-acetylmuramoyl-L-alanyl-D-glutamyl-6-carboxy-L-lysyl-D-alanyl-D-alanine. ATP + UDP-N-acetylmuramoyl-L-alanyl-gamma-D-glutamyl-meso-2,6-diaminopimelate + D-Alanyl-D-alanine <=> ADP + Orthophosphate + UDP-N-acetylmuramoyl-L-alanyl-D-glutamyl-6-carboxy-L-lysyl-D-alanyl-D-alanine (R04617, EC 6.3.2.10). Catalysed by UDP-N-acetylmuramoyl-tripeptide--D-alanyl-D-alanine ligase: AciPR4_0911.
UDP-N-acetylmuramoyl-L-alanyl-D-glutamyl-6-carboxy-L-lysyl-D-alanyl-D-alanine <=> Undecaprenyl-diphospho-N-acetylmuramoyl-L-alanyl-D-glutamyl-meso-2,6-diaminopimeloyl-D-alanyl-D-alanine. UDP-N-acetylmuramoyl-L-alanyl-D-glutamyl-6-carboxy-L-lysyl-D-alanyl-D-alanine + di-trans,poly-cis-Undecaprenyl phosphate <=> UMP + Undecaprenyl-diphospho-N-acetylmuramoyl-L-alanyl-D-glutamyl-meso-2,6-diaminopimeloyl-D-alanyl-D-alanine (R05630, EC 2.7.8.13). Catalysed by phospho-N-acetylmuramoyl-pentapeptide-transferase: AciPR4_0914.
Undecaprenyl-diphospho-N-acetylmuramoyl-L-alanyl-D-glutamyl-meso-2,6-diaminopimeloyl-D-alanyl-D-alanine <=> Undecaprenyl-diphospho-N-acetylmuramoyl-(N-acetylglucosamine)-L-alanyl-D-glutamyl-meso-2,6-diaminopimeloyl-D-alanyl-D-alanine. Undecaprenyl-diphospho-N-acetylmuramoyl-L-alanyl-D-glutamyl-meso-2,6-diaminopimeloyl-D-alanyl-D-alanine + UDP-N-acetyl-alpha-D-glucosamine <=> Undecaprenyl-diphospho-N-acetylmuramoyl-(N-acetylglucosamine)-L-alanyl-D-glutamyl-meso-2,6-diaminopimeloyl-D-alanyl-D-alanine + UDP (R05032, EC 2.4.1.227). Catalysed by UDP-N-acetylglucosamine--N-acetylmuramyl-(pentapeptide) pyrophosphoryl-undecaprenol N-acetylglucosamine transferase: AciPR4_0917.
UDP-glucose <=> D-Glucose 1-phosphate. UDP-glucose + H2O <=> UMP + D-Glucose 1-phosphate (R00287, EC 3.6.1.9). Catalysed by nucleoside triphosphate diphosphatase: AciPR4_1410.
Sucrose <=> D-Glucose + D-Fructose. Sucrose + H2O <=> D-Fructose + D-Glucose (R00801, EC 3.2.1.20, 3.2.1.26). Catalysed by alpha-glucosidase: AciPR4_1547, AciPR4_2757, AciPR4_3345, AciPR4_4238; beta-fructofuranosidase: AciPR4_2299.
alpha,alpha-Trehalose <=> D-Glucose. alpha,alpha-Trehalose + H2O <=> 2 D-Glucose (R00010, EC 3.2.1.28). Catalysed by alpha,alpha-trehalase: AciPR4_4237.
UDP-glucose <=> Cellulose. UDP-glucose + Cellulose <=> UDP + Cellulose (R02889, EC 2.4.1.12). Catalysed by cellulose synthase (UDP-forming): AciPR4_1394, AciPR4_3357.
Cellobiose <=> D-Glucose. Cellobiose + H2O <=> 2 D-Glucose (R00306, EC 3.2.1.21). Catalysed by beta-glucosidase: AciPR4_0342, AciPR4_0408, AciPR4_0818; beta-glucosidase: AciPR4_3455.
Cellodextrin <=> Cellobiose. Cellodextrin + (n-2) H2O <=> (n-2) D-Glucose + Cellobiose (R02887, EC 3.2.1.21). Catalysed by beta-glucosidase: AciPR4_0342, AciPR4_0408, AciPR4_0818; beta-glucosidase: AciPR4_3455.
beta-D-Glucoside <=> D-Glucose. beta-D-Glucoside + H2O <=> D-Glucose + ROH (R03527, EC 3.2.1.21). Catalysed by beta-glucosidase: AciPR4_0342, AciPR4_0408, AciPR4_0818; beta-glucosidase: AciPR4_3455.
3-Dehydro-L-gulonate <=> (4R,5S)-4,5,6-Trihydroxy-2,3-dioxohexanoate. 3-Dehydro-L-gulonate + NAD+ <=> (4R,5S)-4,5,6-Trihydroxy-2,3-dioxohexanoate + NADH + H+ (R02637, EC 1.1.1.130). Catalysed by 3-dehydro-L-gulonate 2-dehydrogenase: AciPR4_0567.
3-Dehydro-L-gulonate <=> (4R,5S)-4,5,6-Trihydroxy-2,3-dioxohexanoate. 3-Dehydro-L-gulonate + NADP+ <=> (4R,5S)-4,5,6-Trihydroxy-2,3-dioxohexanoate + NADPH + H+ (R02639, EC 1.1.1.130). Catalysed by 3-dehydro-L-gulonate 2-dehydrogenase: AciPR4_0567.
L-Xylulose <=> L-Xylulose 1-phosphate. ATP + L-Xylulose <=> ADP + L-Xylulose 1-phosphate (R01902, EC 2.7.1.5). Catalysed by rhamnulokinase: AciPR4_1470.
L-Arabinose <=> L-Ribulose (R01761, EC 5.3.1.4). Catalysed by L-arabinose isomerase: AciPR4_2766.
3-Hydroxyanthranilate <=> Cinnavalininate. 2 3-Hydroxyanthranilate + 4 Oxygen <=> Cinnavalininate + 2 Superoxide + 2 Hydrogen peroxide + 2 H+ (R02670, EC 1.11.1.21, 1.11.1.6). Catalysed by catalase: AciPR4_3937; catalase-peroxidase: AciPR4_0041.
Nicotinate D-ribonucleotide <=> Nicotinate. Nicotinate D-ribonucleotide + Diphosphate + ADP + Orthophosphate <=> Nicotinate + 5-Phospho-alpha-D-ribose 1-diphosphate + ATP + H2O + H+ (R01724, EC 6.3.4.21). Catalysed by nicotinate phosphoribosyltransferase: AciPR4_0654.
Nicotinate <=> Nicotinamide. Nicotinamide + H2O <=> Nicotinate + Ammonia (R01268, EC 3.5.1.19). Catalysed by nicotinamidase/pyrazinamidase: AciPR4_2970.
Nicotinate D-ribonucleotide <=> Deamino-NAD+. Deamino-NAD+ + H2O <=> AMP + Nicotinate D-ribonucleotide (R03004, EC 3.6.1.9). Catalysed by nucleoside triphosphate diphosphatase: AciPR4_1410.
Nicotinate D-ribonucleoside <=> Nicotinate. Nicotinate D-ribonucleoside + Orthophosphate <=> Nicotinate + alpha-D-Ribose 1-phosphate + H+ (R02295, EC 2.4.2.1). Catalysed by purine-nucleoside phosphorylase: AciPR4_0648.
NAD+ <=> NADP+. ATP + NAD+ <=> ADP + NADP+ (R00104, EC 2.7.1.23). Catalysed by NAD+ kinase: AciPR4_1434.
NAD+ <=> NADP+. NADPH + NAD+ <=> NADP+ + NADH (R00112, EC 1.6.1.1). Catalysed by NAD(P) transhydrogenase: AciPR4_3528.
dGDP <=> dGTP. dGTP + Pyruvate <=> dGDP + Phosphoenolpyruvate (R01858, EC 2.7.1.40). Catalysed by pyruvate kinase: AciPR4_3275.
dGDP <=> dGMP. ATP + dGMP <=> ADP + dGDP (R02090, EC 2.7.4.8). Catalysed by guanylate kinase: AciPR4_1308.
dCDP <=> dCMP. ATP + dCMP <=> ADP + dCDP (R01665, EC 2.7.4.25). Catalysed by CMP/dCMP kinase: AciPR4_0622.
Links Enzyme N6-(lipoyl)lysine + 4-Methyl-2-oxopentanoate and [Dihydrolipoyllysine-residue (2-methylpropanoyl)transferase] S-(3-methylbutanoyl)dihydrolipoyllysine. 4-Methyl-2-oxopentanoate + Enzyme N6-(lipoyl)lysine <=> [Dihydrolipoyllysine-residue (2-methylpropanoyl)transferase] S-(3-methylbutanoyl)dihydrolipoyllysine + CO2 (R01702, EC 1.2.4.4). Catalysed by 2-oxoisovalerate dehydrogenase E1 component: AciPR4_2010.
(Alginate)n <=> Oligouronide with 4-deoxy-alpha-L-erythro-hex-4-enopyranuronosyl group (R03706, EC 4.2.2.3). Catalysed by poly(beta-D-mannuronate) lyase: AciPR4_0261, AciPR4_0788.
GDP-mannose <=> GDP-L-gulose (R07672, EC 5.1.3.18). Catalysed by GDP-D-mannose 3', 5'-epimerase: AciPR4_2599.
GDP-L-gulose <=> GDP-L-galactose (R07673, EC 5.1.3.-). Catalysed by GDP-D-mannose 3', 5'-epimerase: AciPR4_2599.
L-Alanine <=> Pyruvate. L-Alanine + NAD+ + H2O <=> Pyruvate + Ammonia + NADH + H+ (R00396, EC 1.4.1.1). Catalysed by alanine dehydrogenase: AciPR4_0873.
L-Alanine <=> D-Alanine (R00401, EC 5.1.1.1). Catalysed by alanine racemase: AciPR4_4076.
2,3-Dihydroxytoluene <=> 2-Hydroxy-6-keto-2,4-heptadienoate. 2,3-Dihydroxytoluene + Oxygen <=> 2-Hydroxy-6-keto-2,4-heptadienoate (R04089, EC 1.13.11.2). Catalysed by catechol 2,3-dioxygenase: AciPR4_1513.
Formate <=> CO2. Formate + NAD+ <=> H+ + CO2 + NADH (R00519, EC 1.17.1.9). Catalysed by formate dehydrogenase major subunit: AciPR4_0370.
Formate <=> Oxalate. Oxalate <=> Formate + CO2 (R00522, EC 4.1.1.2). Catalysed by oxalate decarboxylase: AciPR4_0039.
Indole <=> L-Tryptophan. L-Serine + Indole <=> L-Tryptophan + H2O (R00674, EC 4.2.1.20). Catalysed by tryptophan synthase alpha chain: AciPR4_3865; tryptophan synthase beta chain: AciPR4_3866.
D-Glucono-1,5-lactone <=> beta-D-Glucose. beta-D-Glucose + NAD+ <=> D-Glucono-1,5-lactone + NADH + H+ (R01520, EC 1.1.1.47). Catalysed by glucose 1-dehydrogenase: AciPR4_1785.
D-Glucono-1,5-lactone <=> beta-D-Glucose. beta-D-Glucose + NADP+ <=> D-Glucono-1,5-lactone + NADPH + H+ (R01521, EC 1.1.1.47). Catalysed by glucose 1-dehydrogenase: AciPR4_1785.
D-Glucono-1,5-lactone <=> D-Glucose. D-Glucose + Ubiquinone <=> D-Glucono-1,5-lactone + Ubiquinol (R06620, EC 1.1.5.2). Catalysed by quinoprotein glucose dehydrogenase: AciPR4_4246.
D-Gluconic acid <=> 6-Phospho-D-gluconate. ATP + D-Gluconic acid <=> ADP + 6-Phospho-D-gluconate (R01737, EC 2.7.1.12). Catalysed by gluconokinase: AciPR4_1686.
2-Dehydro-3-deoxy-D-gluconate <=> (4S)-4,6-Dihydroxy-2,5-dioxohexanoate. 2-Dehydro-3-deoxy-D-gluconate + NAD+ <=> (4S)-4,6-Dihydroxy-2,5-dioxohexanoate + NADH + H+ (R01542, EC 1.1.1.127). Catalysed by 2-dehydro-3-deoxy-D-gluconate 5-dehydrogenase: AciPR4_1691.
O-Phospho-L-serine <=> L-Cysteine. O-Phospho-L-serine + Hydrogen sulfide <=> L-Cysteine + Orthophosphate (R07274, EC 2.5.1.47). Catalysed by cysteine synthase: AciPR4_0806, AciPR4_2270.
Tryptamine <=> Indole-3-acetaldehyde. Tryptamine + H2O + Oxygen <=> Indole-3-acetaldehyde + Ammonia + Hydrogen peroxide (R02173, EC 1.4.3.4). Catalysed by monoamine oxidase: AciPR4_0468, AciPR4_3406, AciPR4_3616, AciPR4_4021.
3-Hydroxy-9,10-secoandrosta-1,3,5(10)-triene-9,17-dione <=> 3,4-Dihydroxy-9,10-secoandrosta-1,3,5(10)-triene-9,17-dione. 3-Hydroxy-9,10-secoandrosta-1,3,5(10)-triene-9,17-dione + Reduced FMN + Oxygen <=> 3,4-Dihydroxy-9,10-secoandrosta-1,3,5(10)-triene-9,17-dione + FMN + H2O (R09819, EC 1.14.14.12). Catalysed by 3-hydroxy-9,10-secoandrosta-1,3,5(10)-triene-9,17-dione monooxygenase: AciPR4_0442.
Thymine <=> Thymidine. Thymidine + Orthophosphate <=> Thymine + 2-Deoxy-D-ribose 1-phosphate (R01570, EC 2.4.2.4). Catalysed by thymidine phosphorylase: AciPR4_0658.
Thymidine <=> dTMP. ATP + Thymidine <=> ADP + dTMP (R01567, EC 2.7.1.21). Catalysed by thymidine kinase: AciPR4_3144.
dTTP <=> dTMP. dTTP + H2O <=> dTMP + Diphosphate (R11323, EC 3.6.1.9, 3.6.1.-). Catalysed by nucleoside triphosphate diphosphatase: AciPR4_1410; nucleoside triphosphate pyrophosphatase: AciPR4_4013.
Biotin <=> Biotinyl-5'-AMP. ATP + Biotin <=> Diphosphate + Biotinyl-5'-AMP (R01074, EC 6.3.4.15). Catalysed by BirA family transcriptional regulator, biotin operon repressor / biotin---[acetyl-CoA-carboxylase] ligase: AciPR4_0523.
Biotinyl-5'-AMP <=> Holo-[carboxylase]. Biotinyl-5'-AMP + Apo-[carboxylase] <=> AMP + Holo-[carboxylase] (R05145, EC 6.3.4.15). Catalysed by BirA family transcriptional regulator, biotin operon repressor / biotin---[acetyl-CoA-carboxylase] ligase: AciPR4_0523.
Allantoate <=> (S)-Ureidoglycine. Allantoate + H2O <=> (S)-Ureidoglycine + Ammonia + CO2 (R02423, EC 3.5.3.9). Catalysed by allantoate deiminase: AciPR4_3480.
(S)-Ureidoglycine <=> (S)-Ureidoglycolate. (S)-Ureidoglycine + H2O <=> (S)-Ureidoglycolate + Ammonia (R05554, EC 3.5.3.26). Catalysed by (S)-ureidoglycine aminohydrolase: AciPR4_3481.
(S)-Ureidoglycolate <=> Ammonia + Glyoxylate. (S)-Ureidoglycolate + H2O <=> Glyoxylate + 2 Ammonia + CO2 (R00469, EC 3.5.1.116). Catalysed by ureidoglycolate amidohydrolase: AciPR4_3482.
HCO3- <=> CO2. HCO3- + H+ <=> CO2 + H2O (R10092, EC 4.2.1.1). Catalysed by carbonic anhydrase: AciPR4_0749, AciPR4_0752.
ADP-glucose <=> alpha-Maltose 1-phosphate. ADP-glucose + D-Glucose 1-phosphate <=> ADP + alpha-Maltose 1-phosphate (R11530, EC 2.4.1.342). Catalysed by alpha-maltose-1-phosphate synthase: AciPR4_2442.
alpha-Maltose 1-phosphate <=> Amylose. alpha-Maltose 1-phosphate + Amylose(n) <=> Orthophosphate + Amylose(n+2) (R09994, EC 2.4.99.16). Catalysed by starch synthase (maltosyl-transferring): AciPR4_3488.
Starch <=> alpha-D-Glucose. Starch + H2O <=> D-Glucose + Starch (R01790, EC 3.2.1.3). Catalysed by glucoamylase: AciPR4_0508.
Starch <=> Dextrin. Starch <=> Dextrin + Maltose (R02112, EC 3.2.1.1). Catalysed by alpha-amylase: AciPR4_1719, AciPR4_2183; maltose alpha-D-glucosyltransferase / alpha-amylase: AciPR4_3489.
Maltodextrin <=> Maltose. Maltodextrin + H2O <=> Maltose (R11262, EC 3.2.1.1). Catalysed by alpha-amylase: AciPR4_1719, AciPR4_2183; maltose alpha-D-glucosyltransferase / alpha-amylase: AciPR4_3489.
Maltose <=> D-Glucose. Maltose + H2O <=> 2 D-Glucose (R00028, EC 3.2.1.20). Catalysed by alpha-glucosidase: AciPR4_1547, AciPR4_2757, AciPR4_3345, AciPR4_4238.
Maltose <=> alpha,alpha-Trehalose (R01557, EC 5.4.99.16). Catalysed by maltose alpha-D-glucosyltransferase / alpha-amylase: AciPR4_3489.
Maltose <=> D-Glucose. Amylose + n D-Glucose <=> n Maltose (R05196, EC 2.4.1.25). Catalysed by 4-alpha-glucanotransferase: AciPR4_2212.
7,8-Dihydrobiopterin <=> Biopterin. 7,8-Dihydrobiopterin + NADP+ <=> Biopterin + NADPH + H+ (R12644, EC 1.5.1.33). Catalysed by pteridine reductase: AciPR4_2192.
Tetrahydrobiopterin <=> Biopterin. Tetrahydrobiopterin + 2 NADP+ <=> Biopterin + 2 NADPH + 2 H+ (R01812, EC 1.5.1.33). Catalysed by pteridine reductase: AciPR4_2192.
Tetrahydrobiopterin <=> 7,8-Dihydrobiopterin. Tetrahydrobiopterin + NADP+ <=> 7,8-Dihydrobiopterin + NADPH + H+ (R11765, EC 1.5.1.33). Catalysed by pteridine reductase: AciPR4_2192.
O-Acetyl-L-serine <=> S-Sulfo-L-cysteine. O-Acetyl-L-serine + Thiosulfate <=> S-Sulfo-L-cysteine + Acetate (R03132, EC 2.5.1.144). Catalysed by S-sulfo-L-cysteine synthase (O-acetyl-L-serine-dependent): AciPR4_3468.
Naringenin 7-O-beta-D-glucoside <=> Naringin. Naringin + H2O <=> Naringenin 7-O-beta-D-glucoside + beta-L-Rhamnose (R13064, EC 3.2.1.40). Catalysed by alpha-L-rhamnosidase: AciPR4_0631, AciPR4_0997.
Naringenin <=> Naringenin 7-O-beta-D-glucoside. Naringenin 7-O-beta-D-glucoside + H2O <=> Naringenin + beta-D-Glucose (R13081, EC 3.2.1.21). Catalysed by beta-glucosidase: AciPR4_0342, AciPR4_0408, AciPR4_0818; beta-glucosidase: AciPR4_3455.
Tyramine <=> 4-Hydroxyphenylacetaldehyde. Tyramine + H2O + Oxygen <=> 4-Hydroxyphenylacetaldehyde + Ammonia + Hydrogen peroxide (R02382, EC 1.4.3.21, 1.4.3.4). Catalysed by monoamine oxidase: AciPR4_0468, AciPR4_3406, AciPR4_3616, AciPR4_4021; primary-amine oxidase: AciPR4_0473.
1,3-Diaminopropane <=> 3-Aminopropanal. 1,3-Diaminopropane + Oxygen + H2O <=> 3-Aminopropanal + Ammonia + Hydrogen peroxide (R03139, EC 1.4.3.21). Catalysed by primary-amine oxidase: AciPR4_0473.
(S)-4-Hydroxymandelonitrile <=> Dhurrin. Dhurrin + H2O <=> (S)-4-Hydroxymandelonitrile + beta-D-Glucose (R10035, EC 3.2.1.21). Catalysed by beta-glucosidase: AciPR4_0342, AciPR4_0408, AciPR4_0818; beta-glucosidase: AciPR4_3455.
N-Acylsphingosine <=> Glucosylceramide. Glucosylceramide + H2O <=> D-Glucose + N-Acylsphingosine (R01498, EC 3.2.1.45). Catalysed by glucosylceramidase: AciPR4_1330; non-lysosomal glucosylceramidase: AciPR4_0477, AciPR4_4219.
Reduced FMN <=> Prenylated FMNH2. Dimethylallyl phosphate + Reduced FMN <=> Prenylated FMNH2 + Orthophosphate (R11225, EC 2.5.1.129). Catalysed by flavin prenyltransferase: AciPR4_1779.
L-Ribulose 5-phosphate <=> L-Ribulose. ATP + L-Ribulose <=> ADP + L-Ribulose 5-phosphate (R02439, EC 2.7.1.16). Catalysed by L-ribulokinase: AciPR4_1710.
Formaldehyde <=> Formate. Formaldehyde + NAD+ + H2O <=> Formate + NADH + H+ (R00604, EC 1.2.1.46). Catalysed by glutathione-independent formaldehyde dehydrogenase: AciPR4_2716.
Molybdoenzyme molybdenum cofactor <=> Guanylyl molybdenum cofactor. Molybdoenzyme molybdenum cofactor + GTP <=> Guanylyl molybdenum cofactor + Diphosphate (R11581, EC 2.7.7.77). Catalysed by molybdenum cofactor guanylyltransferase: AciPR4_2555.
Molybdoenzyme molybdenum cofactor <=> Cytidylyl molybdenum cofactor. Molybdoenzyme molybdenum cofactor + CTP <=> Cytidylyl molybdenum cofactor + Diphosphate (R11582, EC 2.7.7.76). Catalysed by molybdenum cofactor cytidylyltransferase: AciPR4_3643.
Dopamine <=> 3,4-Dihydroxyphenylacetaldehyde. Dopamine + H2O + Oxygen <=> 3,4-Dihydroxyphenylacetaldehyde + Ammonia + Hydrogen peroxide (R04300, EC 1.4.3.21, 1.4.3.4). Catalysed by monoamine oxidase: AciPR4_0468, AciPR4_3406, AciPR4_3616, AciPR4_4021; primary-amine oxidase: AciPR4_0473.
3-Methoxytyramine <=> 3-Methoxy-4-hydroxyphenylacetaldehyde. 3-Methoxytyramine + H2O + Oxygen <=> 3-Methoxy-4-hydroxyphenylacetaldehyde + Hydrogen peroxide + Ammonia (R04890, EC 1.4.3.4). Catalysed by monoamine oxidase: AciPR4_0468, AciPR4_3406, AciPR4_3616, AciPR4_4021.
Propanoate <=> Propanoyl-CoA. ATP + Propanoate + CoA <=> AMP + Diphosphate + Propanoyl-CoA (R00925, EC 6.2.1.1). Catalysed by acetyl-CoA synthetase: AciPR4_1147.
Propanoate <=> Propanoyl phosphate. ATP + Propanoate <=> ADP + Propanoyl phosphate (R01353, EC 2.7.2.1). Catalysed by acetate kinase: AciPR4_0488.
D-Galactosamine 6-phosphate <=> D-Tagatose 6-phosphate. D-Galactosamine 6-phosphate + H2O <=> D-Tagatose 6-phosphate + Ammonia (R08365, EC 3.5.99.-). Catalysed by D-galactosamine 6-phosphate deaminase/isomerase: AciPR4_2504.
D-Tagatose 1,6-bisphosphate <=> D-Glyceraldehyde 3-phosphate. D-Tagatose 1,6-bisphosphate <=> Glycerone phosphate + D-Glyceraldehyde 3-phosphate (R01069, EC 4.1.2.40). Catalysed by tagatose 1,6-diphosphate aldolase: AciPR4_3112; D-tagatose-1,6-bisphosphate aldolase subunit GatZ/KbaZ: AciPR4_1444.
myo-Inositol 4-phosphate <=> myo-Inositol. myo-Inositol 4-phosphate + H2O <=> myo-Inositol + Orthophosphate (R01186, EC 3.1.3.25). Catalysed by myo-inositol-1(or 4)-monophosphatase: AciPR4_1176.
Agmatine <=> N-Carbamoylputrescine. Agmatine + H2O <=> N-Carbamoylputrescine + Ammonia (R01416, EC 3.5.3.12). Catalysed by agmatine deiminase: AciPR4_1790.
N-Carbamoylputrescine <=> Putrescine. N-Carbamoylputrescine + H2O <=> Putrescine + CO2 + Ammonia (R01152, EC 3.5.1.53). Catalysed by N-carbamoylputrescine amidase: AciPR4_1792.
N-Methylputrescine <=> 1-Methylpyrrolinium. N-Methylputrescine + Oxygen + H+ <=> 1-Methylpyrrolinium + Hydrogen peroxide + Ammonia (R04027, EC 1.4.3.21). Catalysed by primary-amine oxidase: AciPR4_0473.
L-Noradrenaline <=> 3,4-Dihydroxymandelaldehyde. L-Noradrenaline + H2O + Oxygen <=> 3,4-Dihydroxymandelaldehyde + Ammonia + Hydrogen peroxide (R02532, EC 1.4.3.4). Catalysed by monoamine oxidase: AciPR4_0468, AciPR4_3406, AciPR4_3616, AciPR4_4021.
3,4-Dihydroxymandelaldehyde <=> L-Adrenaline. L-Adrenaline + H2O + Oxygen <=> 3,4-Dihydroxymandelaldehyde + Methylamine + Hydrogen peroxide (R02919, EC 1.4.3.4). Catalysed by monoamine oxidase: AciPR4_0468, AciPR4_3406, AciPR4_3616, AciPR4_4021.
L-Metanephrine <=> 3-Methoxy-4-hydroxyphenylglycolaldehyde. L-Metanephrine + H2O + Oxygen <=> 3-Methoxy-4-hydroxyphenylglycolaldehyde + Hydrogen peroxide + Methylamine (R04894, EC 1.4.3.4). Catalysed by monoamine oxidase: AciPR4_0468, AciPR4_3406, AciPR4_3616, AciPR4_4021.
3,4-Dihydroxymandelaldehyde <=> 3,4-Dihydroxyphenylethyleneglycol. 3,4-Dihydroxyphenylethyleneglycol + NAD+ <=> 3,4-Dihydroxymandelaldehyde + NADH + H+ (R04880, EC 1.1.1.1). Catalysed by alcohol dehydrogenase, propanol-preferring: AciPR4_1211.
L-Normetanephrine <=> 3-Methoxy-4-hydroxyphenylglycolaldehyde. L-Normetanephrine + H2O + Oxygen <=> 3-Methoxy-4-hydroxyphenylglycolaldehyde + Ammonia + Hydrogen peroxide (R04893, EC 1.4.3.4). Catalysed by monoamine oxidase: AciPR4_0468, AciPR4_3406, AciPR4_3616, AciPR4_4021.
Creatinine <=> Creatine. Creatinine + H2O <=> Creatine (R01884, EC 3.5.2.10). Catalysed by creatinine amidohydrolase: AciPR4_3656.
L-Glutamate 5-semialdehyde <=> L-Glutamate. L-Glutamate 5-semialdehyde + NAD+ + H2O <=> L-Glutamate + NADH + H+ (R00245, EC 1.2.1.88). Catalysed by 1-pyrroline-5-carboxylate dehydrogenase: AciPR4_3365.
D-Galactose <=> D-Tagatose (R13545, EC 5.3.1.4). Catalysed by L-arabinose isomerase: AciPR4_2766.
UDP-L-arabinose <=> UDP-L-arabinofuranose (R09009, EC 5.4.99.9). Catalysed by UDP-galactopyranose mutase: AciPR4_0420.
Arabinan <=> L-Arabinose. Arabinan + H2O <=> Arabinan + L-Arabinose (R01762, EC 3.2.1.55). Catalysed by alpha-L-arabinofuranosidase: AciPR4_1708.
Lactose <=> alpha-D-Glucose + D-Galactose. Lactose + H2O <=> alpha-D-Glucose + D-Galactose (R01678, EC 3.2.1.23). Catalysed by beta-galactosidase: AciPR4_1526, AciPR4_1552, AciPR4_2659, AciPR4_3454.
Raffinose <=> Sucrose. Raffinose + H2O <=> D-Galactose + Sucrose (R01103, EC 3.2.1.22). Catalysed by alpha-galactosidase: AciPR4_1545, AciPR4_1700, AciPR4_2725, AciPR4_4094.
Raffinose <=> Melibiose. Raffinose + H2O <=> Melibiose + D-Fructose (R02410, EC 3.2.1.26). Catalysed by beta-fructofuranosidase: AciPR4_2299.
Melibiose <=> D-Glucose. Melibiose + H2O <=> D-Galactose + D-Glucose (R01101, EC 3.2.1.22). Catalysed by alpha-galactosidase: AciPR4_1545, AciPR4_1700, AciPR4_2725, AciPR4_4094.
Stachyose <=> D-Gal alpha 1->6D-Gal alpha 1->6D-Glucose. Stachyose + H2O <=> D-Gal alpha 1->6D-Gal alpha 1->6D-Glucose + D-Fructose (R03635, EC 3.2.1.26). Catalysed by beta-fructofuranosidase: AciPR4_2299.
D-Gal alpha 1->6D-Gal alpha 1->6D-Glucose <=> D-Galactose. D-Gal alpha 1->6D-Gal alpha 1->6D-Glucose + H2O <=> D-Galactose + Melibiose (R05549, EC 3.2.1.22). Catalysed by alpha-galactosidase: AciPR4_1545, AciPR4_1700, AciPR4_2725, AciPR4_4094.
Raffinose <=> Stachyose. Stachyose + H2O <=> Raffinose + D-Galactose (R03634, EC 3.2.1.22). Catalysed by alpha-galactosidase: AciPR4_1545, AciPR4_1700, AciPR4_2725, AciPR4_4094.
sn-Glycerol 3-phosphate <=> Glycerone phosphate. sn-Glycerol 3-phosphate + NAD+ <=> Glycerone phosphate + NADH + H+ (R00842, EC 1.1.1.94). Catalysed by glycerol-3-phosphate dehydrogenase (NAD(P)+): AciPR4_3138.
sn-Glycerol 3-phosphate <=> Glycerone phosphate. sn-Glycerol 3-phosphate + NADP+ <=> Glycerone phosphate + NADPH + H+ (R00844, EC 1.1.1.94). Catalysed by glycerol-3-phosphate dehydrogenase (NAD(P)+): AciPR4_3138.
sn-Glycerol 3-phosphate <=> Glycerol. ATP + Glycerol <=> ADP + sn-Glycerol 3-phosphate (R00847, EC 2.7.1.30). Catalysed by glycerol kinase: AciPR4_3906.
sn-Glycerol 3-phosphate <=> Glycerone phosphate. sn-Glycerol 3-phosphate + FAD <=> Glycerone phosphate + FADH2 (R00848, EC 1.1.5.3). Catalysed by glycerol-3-phosphate dehydrogenase: AciPR4_3907.
sn-Glycerol 3-phosphate <=> 1-Acyl-sn-glycerol 3-phosphate. Acyl phosphate + sn-Glycerol 3-phosphate <=> 1-Acyl-sn-glycerol 3-phosphate + Orthophosphate (R12241, EC 2.3.1.275). Catalysed by acyl phosphate:glycerol-3-phosphate acyltransferase: AciPR4_3137.
N-Acetyl-D-glucosamine 6-phosphate <=> D-Glucosamine 6-phosphate. N-Acetyl-D-glucosamine 6-phosphate + H2O <=> D-Glucosamine 6-phosphate + Acetate (R02059, EC 3.5.1.25). Catalysed by N-acetylglucosamine-6-phosphate deacetylase: AciPR4_0481.
N-Acetyl-D-glucosamine 6-phosphate <=> N-Acetylmuramic acid 6-phosphate. (R)-Lactate + N-Acetyl-D-glucosamine 6-phosphate <=> N-Acetylmuramic acid 6-phosphate + H2O (R08555, EC 4.2.1.126). Catalysed by N-acetylmuramic acid 6-phosphate etherase: AciPR4_1345, AciPR4_3831.
Lactosylceramide <=> Globotriaosylceramide. H2O + Globotriaosylceramide <=> D-Galactose + Lactosylceramide (R05961, EC 3.2.1.22). Catalysed by alpha-galactosidase: AciPR4_1545, AciPR4_1700, AciPR4_2725, AciPR4_4094.
Globotriaosylceramide <=> Globoside. H2O + Globoside <=> N-Acetyl-D-galactosamine + Globotriaosylceramide (R05963, EC 3.2.1.52). Catalysed by hexosaminidase: AciPR4_0345, AciPR4_1440, AciPR4_1683.
